One subsystem of AGORA2 Salmonella enterica subsp enterica serovar Heidelberg str 41563, a genome-scale metabolic model of Salmonella enterica subsp enterica serovar Heidelberg str 41563, version 2.01: 12 reactions and 18 genes.

- D-Glutamate <-> 5-Oxo-D-proline + H2O in the cytosol. D-Glutamate hydro-lyase (cyclizing), encoded by SEEH1563_RS35730.
- D-Glutamate <-> L-glutamate in the cytosol. glutamate racemase (EC 5.1.1.3), encoded by 1124941.3.1654.peg.
- 2-Oxoglutarate + L-alanine <-> L-glutamate + Pyruvate in the cytosol. L-Alanine Transaminase (EC 2.6.1.2), encoded by 1124941.3.1384.peg.
- ATP + L-glutamate + H+ <-> ADP + L-Glutamyl 1-phosphate in the cytosol. ATP:L-glutamate 1-phosphotransferase, encoded by SEEH1563_RS43290 or WP_000111274.1.
- ATP + L-glutamate + Ammonium -> ADP + L-glutamine + H+ + phosphate in the cytosol. Glutamine Synthetase (EC 6.3.1.2), encoded by 1124941.3.1488_18.peg.
- L-glutamine + H2O -> L-glutamate + Ammonium in the cytosol. glutaminase (EC 1.4.1.13, 1.4.7.1, 3.5.1.2, 3.5.1.38, 4.3.3.6, 6.3.4.2, 6.3.5.2, 6.3.5.4, 6.3.5.5), encoded by 1124941.3.468.peg.
- L-glutamate + H+ -> 4-Aminobutanoate + CO2 in the cytosol. Glutamate Decarboxylase (EC 4.1.1.15), encoded by WP_001278580.1 or WP_000978689.1.
- 4-Aminobutanoate + 2-Oxoglutarate -> L-glutamate + Succinic semialdehyde in the cytosol. 4-aminobutyrate transaminase (EC 2.6.1.19), encoded by SEEH1563_RS37800.
- 2 L-glutamate + NADP+ <-> 2-Oxoglutarate + L-glutamine + H+ + NADPH in the cytosol. L-Glutamate:NADP+ oxidoreductase (transaminating) (EC 1.4.1.13), encoded by SEEH1563_RS28785 and (SEEH1563_RS35785 or SEEH1563_RS29665 or SEEH1563_RS28780).
- 2-Oxoglutarate + L-glutamine + H+ + NADH -> 2 L-glutamate + NAD+ in the cytosol. glutamate synthase (NADH2) (EC 1.4.1.13), encoded by 1124941.3.780_2.peg or 1124941.3.781_1.peg or 1124941.3.957_2.peg.
- 1-Pyrroline-5-carboxylate + 2 H2O + NAD+ -> L-glutamate + H+ + NADH in the cytosol. 1-pyrroline-5-carboxylate dehydrogenase (EC 1.5.1.12), encoded by SEEH1563_RS45615.
- L-Glutamate 5-semialdehyde + H2O + NAD+ -> L-glutamate + 2 H+ + NADH in the cytosol. 1-pyrroline-5-carboxylate dehydrogenase (EC 1.5.1.12), encoded by SEEH1563_RS45615.

Genes: SEEH1563_RS37800, 1124941.3.1384.peg, SEEH1563_RS43290, WP_000111274.1, 1124941.3.1488_18.peg, WP_001278580.1, WP_000978689.1, SEEH1563_RS35730, 1124941.3.468.peg, SEEH1563_RS28785, SEEH1563_RS35785, SEEH1563_RS29665, SEEH1563_RS28780, 1124941.3.1654.peg, 1124941.3.780_2.peg, 1124941.3.781_1.peg, 1124941.3.957_2.peg, SEEH1563_RS45615

Subsystem: Glutamate metabolism